# Biosynthesis of secondary metabolites - Pseudomonas serboccidentalis (part 1 of 2)
KEGG pathway plis01110
Organism: Pseudomonas serboccidentalis (Prokaryotes > Bacteria > other Gammaproteobacteria > Pseudomonas)
The steps and any description are KEGG's general ones. This genome's genes are matched to them by orthology.
Only part of this genome's gene assignments is listed here.
Class: Pathway map

## Heme biosynthesis, plants and bacteria, glutamate => heme (module M00121, complete in this genome)
1. L-Glutamate <=> L-Glutamyl-tRNA(Glu). tRNA(Glu) + L-Glutamate + ATP <=> L-Glutamyl-tRNA(Glu) + Diphosphate + AMP (R05578, EC 6.1.1.17). Catalysed by glutamyl-tRNA synthetase: gltX (NN484_17895).
2. L-Glutamyl-tRNA(Glu) <=> (S)-4-Amino-5-oxopentanoate. L-Glutamyl-tRNA(Glu) + NADPH + H+ <=> (S)-4-Amino-5-oxopentanoate + tRNA(Glu) + NADP+ (R04109, EC 1.2.1.70). Catalysed by glutamyl-tRNA reductase: hemA (NN484_26045).
3. (S)-4-Amino-5-oxopentanoate <=> 5-Aminolevulinate. 5-Aminolevulinate <=> (S)-4-Amino-5-oxopentanoate (R02272, EC 5.4.3.8). Catalysed by glutamate-1-semialdehyde 2,1-aminomutase: hemL (NN484_12700).
4. 5-Aminolevulinate <=> Porphobilinogen. 2 5-Aminolevulinate <=> Porphobilinogen + 2 H2O (R00036, EC 4.2.1.24). Catalysed by porphobilinogen synthase: hemB (NN484_05585), hemB (NN484_11325).
5. Porphobilinogen <=> Hydroxymethylbilane. 4 Porphobilinogen + H2O <=> Hydroxymethylbilane + 4 Ammonia (R00084, EC 2.5.1.61). Catalysed by hydroxymethylbilane synthase: hemC (NN484_05695).
6. Hydroxymethylbilane <=> Uroporphyrinogen III. Reaction R03165.
7. Uroporphyrinogen III <=> Coproporphyrinogen III. Uroporphyrinogen III <=> Coproporphyrinogen III + 4 CO2 (R03197, EC 4.1.1.37). Catalysed by uroporphyrinogen decarboxylase: hemE (NN484_14355).
8. Coproporphyrinogen III <=> Protoporphyrinogen IX. Coproporphyrinogen III + Oxygen <=> Protoporphyrinogen IX + 2 CO2 + 2 H2O (R03220, EC 1.3.3.3). Catalysed by coproporphyrinogen III oxidase: hemF (NN484_06990). Alternatively: Coproporphyrinogen III + 2 S-Adenosyl-L-methionine <=> Protoporphyrinogen IX + 2 CO2 + 2 L-Methionine + 2 5'-Deoxyadenosine (R06895, EC 1.3.98.3). Catalysed by oxygen-independent coproporphyrinogen III oxidase: hemN (NN484_10870).
9. Protoporphyrinogen IX => Protoporphyrin. Protoporphyrinogen IX + 3 Acceptor <=> Protoporphyrin + 3 Reduced acceptor (R12605, EC 1.3.99.-). Catalysed by protoporphyrinogen IX oxidase: hemJ (NN484_03855).
10. Protoporphyrin <=> Heme. Protoporphyrin + Fe2+ <=> Heme + 2 H+ (R00310, EC 4.98.1.1). Catalysed by protoporphyrin/coproporphyrin ferrochelatase: hemH (NN484_25950).

## Valine/isoleucine biosynthesis, pyruvate => valine / 2-oxobutanoate => isoleucine (module M00019, complete in this genome)
1. Pyruvate <=> (S)-2-Acetolactate. (S)-2-Acetolactate + CO2 <=> 2 Pyruvate (R00226, EC 2.2.1.6). Catalysed by acetolactate synthase I/II/III large subunit: NN484_15375; acetolactate synthase I/III small subunit: ilvN (NN484_11830).
2. (S)-2-Acetolactate <=> 3-Hydroxy-3-methyl-2-oxobutanoic acid (R05071, EC 1.1.1.86). Catalysed by ketol-acid reductoisomerase: ilvC (NN484_11825).
3. 3-Hydroxy-3-methyl-2-oxobutanoic acid <=> (R)-2,3-Dihydroxy-3-methylbutanoate. (R)-2,3-Dihydroxy-3-methylbutanoate + NADP+ <=> 3-Hydroxy-3-methyl-2-oxobutanoic acid + NADPH + H+ (R04440, EC 1.1.1.86). Catalysed by ketol-acid reductoisomerase: ilvC.
Alternative to steps 2-3: (S)-2-Acetolactate => (R)-2,3-Dihydroxy-3-methylbutanoate. (R)-2,3-Dihydroxy-3-methylbutanoate + NADP+ <=> (S)-2-Acetolactate + NADPH + H+ (R04439, EC 1.1.1.86). Catalysed by ketol-acid reductoisomerase: ilvC.
4. (R)-2,3-Dihydroxy-3-methylbutanoate <=> 3-Methyl-2-oxobutanoic acid. (R)-2,3-Dihydroxy-3-methylbutanoate <=> 3-Methyl-2-oxobutanoic acid + H2O (R04441, EC 4.2.1.9). Catalysed by dihydroxy-acid dehydratase: ilvD (NN484_05085).
5. 3-Methyl-2-oxobutanoic acid <=> L-Valine. Reaction R01214.
6. New starting compound: 2-Oxobutanoate <=> (S)-2-Aceto-2-hydroxybutanoate. Pyruvate + 2-Oxobutanoate <=> (S)-2-Aceto-2-hydroxybutanoate + CO2 (R08648, EC 2.2.1.6). Catalysed by acetolactate synthase I/II/III large subunit: NN484_15375; acetolactate synthase I/III small subunit: ilvN.
7. (S)-2-Aceto-2-hydroxybutanoate <=> (R)-3-Hydroxy-3-methyl-2-oxopentanoate (R05069, EC 1.1.1.86). Catalysed by ketol-acid reductoisomerase: ilvC.
8. (R)-3-Hydroxy-3-methyl-2-oxopentanoate <=> (R)-2,3-Dihydroxy-3-methylpentanoate. (R)-2,3-Dihydroxy-3-methylpentanoate + NADP+ <=> (R)-3-Hydroxy-3-methyl-2-oxopentanoate + NADPH + H+ (R05068, EC 1.1.1.86). Catalysed by ketol-acid reductoisomerase: ilvC.
9. (R)-2,3-Dihydroxy-3-methylpentanoate <=> (S)-3-Methyl-2-oxopentanoic acid. (R)-2,3-Dihydroxy-3-methylpentanoate <=> (S)-3-Methyl-2-oxopentanoic acid + H2O (R05070, EC 4.2.1.9). Catalysed by dihydroxy-acid dehydratase: ilvD.
10. (S)-3-Methyl-2-oxopentanoic acid <=> L-Isoleucine. Reaction R02199.

## Ubiquinone biosynthesis, prokaryotes, chorismate (+ polyprenyl-PP) => ubiquinol (module M00117, complete in this genome)
1. Chorismate <=> 4-Hydroxybenzoate. 4-Hydroxybenzoate + Pyruvate <=> Chorismate (R01302, EC 4.1.3.40). Catalysed by chorismate lyase: NN484_06295.
2. 4-Hydroxybenzoate + all-trans-Polyprenyl diphosphate <=> 4-Hydroxy-3-polyprenylbenzoate. all-trans-Polyprenyl diphosphate + 4-Hydroxybenzoate <=> 4-Hydroxy-3-polyprenylbenzoate + Diphosphate (R05000, EC 2.5.1.39). Catalysed by 4-hydroxybenzoate polyprenyltransferase: ubiA (NN484_06300).
3. 4-Hydroxy-3-polyprenylbenzoate <=> 2-Polyprenylphenol. 2-Polyprenylphenol + CO2 <=> 4-Hydroxy-3-polyprenylbenzoate (R04985, EC 4.1.1.98). Catalysed by 4-hydroxy-3-polyprenylbenzoate decarboxylase: ubiD (NN484_05530); flavin prenyltransferase: ubiX (NN484_12895).
4. 2-Polyprenylphenol <=> 2-Polyprenyl-6-hydroxyphenol. Reaction R08768.
5. 2-Polyprenyl-6-hydroxyphenol <=> 2-Polyprenyl-6-methoxyphenol. 2-Polyprenyl-6-hydroxyphenol + S-Adenosyl-L-methionine <=> 2-Polyprenyl-6-methoxyphenol + S-Adenosyl-L-homocysteine (R08769, EC 2.1.1.222). Catalysed by 2-polyprenyl-6-hydroxyphenyl methylase / 3-demethylubiquinone-9 3-methyltransferase: ubiG (NN484_16715).
6. 2-Polyprenyl-6-methoxyphenol <=> 2-Methoxy-6-all-trans-polyprenyl-1,4-benzoquinol. 2-Polyprenyl-6-methoxyphenol + Oxygen <=> 2-Methoxy-6-all-trans-polyprenyl-1,4-benzoquinol + H2O (R12658, EC 1.14.13.-). Catalysed by 2-octaprenyl-6-methoxyphenol hydroxylase: ubiH (NN484_05440).
7. 2-Methoxy-6-all-trans-polyprenyl-1,4-benzoquinol <=> 5-Methoxy-2-methyl-3-(all-trans-polyprenyl)benzene-1,4-diol. S-Adenosyl-L-methionine + 2-Methoxy-6-all-trans-polyprenyl-1,4-benzoquinol <=> S-Adenosyl-L-homocysteine + 5-Methoxy-2-methyl-3-(all-trans-polyprenyl)benzene-1,4-diol (R09737, EC 2.1.1.201). Catalysed by demethylmenaquinone methyltransferase / 2-methoxy-6-polyprenyl-1,4-benzoquinol methylase: ubiE (NN484_14215).
8. 5-Methoxy-2-methyl-3-(all-trans-polyprenyl)benzene-1,4-diol <=> 3-Demethylubiquinol. 5-Methoxy-2-methyl-3-(all-trans-polyprenyl)benzene-1,4-diol + Reduced acceptor + Oxygen <=> 3-Demethylubiquinol + Acceptor + H2O (R12067, EC 1.14.99.60). Catalysed by 3-demethoxyubiquinol 3-hydroxylase: coq7 (NN484_03880).
9. 3-Demethylubiquinol <=> Ubiquinol. S-Adenosyl-L-methionine + 3-Demethylubiquinol <=> S-Adenosyl-L-homocysteine + Ubiquinol (R12657, EC 2.1.1.64). Catalysed by 2-polyprenyl-6-hydroxyphenyl methylase / 3-demethylubiquinone-9 3-methyltransferase: ubiG.

## Histidine biosynthesis, PRPP => histidine (module M00026, complete in this genome)
1. 5-Phospho-alpha-D-ribose 1-diphosphate <=> 1-(5-Phospho-D-ribosyl)-ATP. 1-(5-Phospho-D-ribosyl)-ATP + Diphosphate <=> ATP + 5-Phospho-alpha-D-ribose 1-diphosphate (R01071, EC 2.4.2.17). Catalysed by ATP phosphoribosyltransferase: hisG (NN484_00970).
2. 1-(5-Phospho-D-ribosyl)-ATP <=> Phosphoribosyl-AMP. Reaction R04035.
3. Phosphoribosyl-AMP <=> 5-(5-Phospho-D-ribosylaminoformimino)-1-(5-phosphoribosyl)-imidazole-4-carboxamide. Phosphoribosyl-AMP + H2O <=> 5-(5-Phospho-D-ribosylaminoformimino)-1-(5-phosphoribosyl)-imidazole-4-carboxamide (R04037, EC 3.5.4.19). Catalysed by phosphoribosyl-AMP cyclohydrolase: hisI (NN484_14200).
4. 5-(5-Phospho-D-ribosylaminoformimino)-1-(5-phosphoribosyl)-imidazole-4-carboxamide <=> N-(5'-Phospho-D-1'-ribulosylformimino)-5-amino-1-(5''-phospho-D-ribosyl)-4-imidazolecarboxamide (R04640, EC 5.3.1.16). Catalysed by phosphoribosylformimino-5-aminoimidazole carboxamide ribotide isomerase: hisA (NN484_13920).
5. N-(5'-Phospho-D-1'-ribulosylformimino)-5-amino-1-(5''-phospho-D-ribosyl)-4-imidazolecarboxamide <=> D-erythro-1-(Imidazol-4-yl)glycerol 3-phosphate. N-(5'-Phospho-D-1'-ribulosylformimino)-5-amino-1-(5''-phospho-D-ribosyl)-4-imidazolecarboxamide + L-Glutamine <=> D-erythro-1-(Imidazol-4-yl)glycerol 3-phosphate + 1-(5'-Phosphoribosyl)-5-amino-4-imidazolecarboxamide + L-Glutamate (R04558, EC 4.3.2.10). Catalysed by imidazole glycerol-phosphate synthase subunit HisF: hisF (NN484_13925); imidazole glycerol-phosphate synthase subunit HisH: hisH (NN484_13910).
6. D-erythro-1-(Imidazol-4-yl)glycerol 3-phosphate <=> 3-(Imidazol-4-yl)-2-oxopropyl phosphate. D-erythro-1-(Imidazol-4-yl)glycerol 3-phosphate <=> 3-(Imidazol-4-yl)-2-oxopropyl phosphate + H2O (R03457, EC 4.2.1.19). Catalysed by imidazoleglycerol-phosphate dehydratase: hisB (NN484_13905).
7. 3-(Imidazol-4-yl)-2-oxopropyl phosphate <=> L-Histidinol phosphate. Reaction R03243.
8. L-Histidinol phosphate <=> L-Histidinol. Reaction R03013.
9. L-Histidinol <=> L-Histidinal. L-Histidinol + NAD+ <=> L-Histidinal + NADH + H+ (R03012, EC 1.1.1.23). Catalysed by histidinol dehydrogenase: hisD (NN484_00975).
10. L-Histidinal <=> L-Histidine. L-Histidinal + H2O + NAD+ <=> L-Histidine + NADH + H+ (R01163, EC 1.1.1.23). Catalysed by histidinol dehydrogenase: hisD.

## Shikimate pathway, phosphoenolpyruvate + erythrose-4P => chorismate (module M00022, complete in this genome)
1. Phosphoenolpyruvate + D-Erythrose 4-phosphate <=> 2-Dehydro-3-deoxy-D-arabino-heptonate 7-phosphate. Phosphoenolpyruvate + D-Erythrose 4-phosphate + H2O <=> 2-Dehydro-3-deoxy-D-arabino-heptonate 7-phosphate + Orthophosphate (R01826, EC 2.5.1.54). Catalysed by 3-deoxy-7-phosphoheptulonate synthase: NN484_16410.
2. 2-Dehydro-3-deoxy-D-arabino-heptonate 7-phosphate <=> 3-Dehydroquinate. 2-Dehydro-3-deoxy-D-arabino-heptonate 7-phosphate <=> 3-Dehydroquinate + Orthophosphate (R03083, EC 4.2.3.4). Catalysed by 3-dehydroquinate synthase: aroB (NN484_14335).
3. 3-Dehydroquinate <=> 3-Dehydroshikimate. 3-Dehydroquinate <=> 3-Dehydroshikimate + H2O (R03084, EC 4.2.1.10). Catalysed by 3-dehydroquinate dehydratase II: aroQ (NN484_12450), aroQ (NN484_20155).
4. 3-Dehydroshikimate <=> Shikimate. Reaction R02413.
5. Shikimate <=> Shikimate 3-phosphate. ATP + Shikimate <=> ADP + Shikimate 3-phosphate (R02412, EC 2.7.1.71). Catalysed by shikimate kinase: aroK (NN484_14330).
6. Shikimate 3-phosphate <=> 5-O-(1-Carboxyvinyl)-3-phosphoshikimate. Reaction R03460.
7. 5-O-(1-Carboxyvinyl)-3-phosphoshikimate <=> Chorismate. 5-O-(1-Carboxyvinyl)-3-phosphoshikimate <=> Chorismate + Orthophosphate (R01714, EC 4.2.3.5). Catalysed by chorismate synthase: aroC (NN484_10385).

## Tryptophan biosynthesis, chorismate => tryptophan (module M00023, complete in this genome)
1. Chorismate <=> Anthranilate. Chorismate + Ammonia <=> Anthranilate + Pyruvate + H2O (R00985, EC 4.1.3.27). Catalysed by anthranilate synthase component I: trpE (NN484_03925). Alternatively: Chorismate + L-Glutamine <=> Anthranilate + Pyruvate + L-Glutamate (R00986, EC 4.1.3.27). Catalysed by anthranilate synthase component I: trpE.
2. Anthranilate <=> N-(5-Phospho-D-ribosyl)anthranilate. Reaction R01073.
3. N-(5-Phospho-D-ribosyl)anthranilate <=> 1-(2-Carboxyphenylamino)-1-deoxy-D-ribulose 5-phosphate. Reaction R03509.
4. 1-(2-Carboxyphenylamino)-1-deoxy-D-ribulose 5-phosphate <=> Indoleglycerol phosphate. 1-(2-Carboxyphenylamino)-1-deoxy-D-ribulose 5-phosphate <=> Indoleglycerol phosphate + CO2 + H2O (R03508, EC 4.1.1.48). Catalysed by indole-3-glycerol phosphate synthase: trpC (NN484_03905).
5. Indoleglycerol phosphate <=> L-Tryptophan. L-Serine + Indoleglycerol phosphate <=> L-Tryptophan + D-Glyceraldehyde 3-phosphate + H2O (R02722, EC 4.2.1.20). Catalysed by tryptophan synthase alpha chain: trpA (NN484_07380).

## Leucine biosynthesis, 2-oxoisovalerate => 2-oxoisocaproate (module M00432, complete in this genome)
1. 3-Methyl-2-oxobutanoic acid + Acetyl-CoA <=> alpha-Isopropylmalate. alpha-Isopropylmalate + CoA <=> Acetyl-CoA + 3-Methyl-2-oxobutanoic acid + H2O (R01213, EC 2.3.3.13). Catalysed by 2-isopropylmalate synthase: leuA (NN484_25200).
2. alpha-Isopropylmalate <=> (2R,3S)-3-Isopropylmalate. alpha-Isopropylmalate <=> 2-Isopropylmaleate + H2O (R03968, EC 4.2.1.33). Catalysed by 3-isopropylmalate/(R)-2-methylmalate dehydratase large subunit: leuC (NN484_17820); 3-isopropylmalate/(R)-2-methylmalate dehydratase small subunit: leuD (NN484_17815). Then: (2R,3S)-3-Isopropylmalate <=> 2-Isopropylmaleate + H2O (R04001, EC 4.2.1.33). Catalysed by 3-isopropylmalate/(R)-2-methylmalate dehydratase large subunit: leuC; 3-isopropylmalate/(R)-2-methylmalate dehydratase small subunit: leuD.
3. (2R,3S)-3-Isopropylmalate => 4-Methyl-2-oxopentanoate. (2R,3S)-3-Isopropylmalate + NAD+ <=> (2S)-2-Isopropyl-3-oxosuccinate + NADH + H+ (R04426, EC 1.1.1.85). Catalysed by 3-isopropylmalate dehydrogenase: leuB (NN484_17805). Then: 4-Methyl-2-oxopentanoate + CO2 <=> (2S)-2-Isopropyl-3-oxosuccinate (R01652). Non-enzymatic.

## dTDP-L-Rha biosynthesis, Glc-1P => dTDP-L-Rha (module M00793, complete in this genome)
1. D-Glucose 1-phosphate <=> dTDP-glucose. dTTP + D-Glucose 1-phosphate <=> Diphosphate + dTDP-glucose (R02328, EC 2.7.7.24). Catalysed by glucose-1-phosphate thymidylyltransferase: rfbA (NN484_16640).
2. dTDP-glucose <=> dTDP-4-oxo-6-deoxy-D-glucose. dTDP-glucose <=> dTDP-4-oxo-6-deoxy-D-glucose + H2O (R06513, EC 4.2.1.46). Catalysed by dTDP-glucose 4,6-dehydratase: rfbB (NN484_16650).
3. dTDP-4-oxo-6-deoxy-D-glucose <=> dTDP-4-dehydro-beta-L-rhamnose (R06514, EC 5.1.3.13). Catalysed by dTDP-4-dehydrorhamnose 3,5-epimerase: rfbC (NN484_13700), rfbC (NN484_19220).
4. dTDP-4-dehydro-beta-L-rhamnose <=> dTDP-L-rhamnose. Reaction R02777.

## Phenylalanine biosynthesis, chorismate => phenylpyruvate => phenylalanine (module M00024, complete in this genome)
1. Chorismate <=> Prephenate (R01715, EC 5.4.99.5). Catalysed by chorismate mutase / prephenate dehydratase: pheA (NN484_16690).
2. Prephenate <=> Phenylpyruvate. Prephenate <=> Phenylpyruvate + H2O + CO2 (R01373, EC 4.2.1.51). Catalysed by chorismate mutase / prephenate dehydratase: pheA.
3. Phenylpyruvate <=> L-Phenylalanine. Reaction R00694.

## C5 isoprenoid biosynthesis, non-mevalonate pathway (module M00096, partly present)
1. D-Glyceraldehyde 3-phosphate + Pyruvate <=> 1-Deoxy-D-xylulose 5-phosphate. Pyruvate + D-Glyceraldehyde 3-phosphate <=> 1-Deoxy-D-xylulose 5-phosphate + CO2 (R05636, EC 2.2.1.7). Catalysed by 1-deoxy-D-xylulose-5-phosphate synthase: dxs (NN484_13015).
2. 1-Deoxy-D-xylulose 5-phosphate <=> 2-C-Methyl-D-erythritol 4-phosphate. 2-C-Methyl-D-erythritol 4-phosphate + NADP+ <=> 1-Deoxy-D-xylulose 5-phosphate + NADPH + H+ (R05688, EC 1.1.1.267). Catalysed by 1-deoxy-D-xylulose-5-phosphate reductoisomerase: ispC (NN484_02110).
3. 2-C-Methyl-D-erythritol 4-phosphate <=> 4-(Cytidine 5'-diphospho)-2-C-methyl-D-erythritol. 2-C-Methyl-D-erythritol 4-phosphate + CTP <=> 4-(Cytidine 5'-diphospho)-2-C-methyl-D-erythritol + Diphosphate (R05633, EC 2.7.7.60). Catalysed by 2-C-methyl-D-erythritol 4-phosphate cytidylyltransferase: ispD (NN484_02190).
4. 4-(Cytidine 5'-diphospho)-2-C-methyl-D-erythritol <=> 2-Phospho-4-(cytidine 5'-diphospho)-2-C-methyl-D-erythritol. 4-(Cytidine 5'-diphospho)-2-C-methyl-D-erythritol + ATP <=> 2-Phospho-4-(cytidine 5'-diphospho)-2-C-methyl-D-erythritol + ADP (R05634, EC 2.7.1.148). Catalysed by 4-diphosphocytidyl-2-C-methyl-D-erythritol kinase: ispE (NN484_26060).
5. 2-Phospho-4-(cytidine 5'-diphospho)-2-C-methyl-D-erythritol <=> 2-C-Methyl-D-erythritol 2,4-cyclodiphosphate. 2-Phospho-4-(cytidine 5'-diphospho)-2-C-methyl-D-erythritol <=> 2-C-Methyl-D-erythritol 2,4-cyclodiphosphate + CMP (R05637, EC 4.6.1.12). Catalysed by 2-C-methyl-D-erythritol 2,4-cyclodiphosphate synthase: ispF (NN484_02210).
6. 2-C-Methyl-D-erythritol 2,4-cyclodiphosphate <=> 1-Hydroxy-2-methyl-2-butenyl 4-diphosphate. 2-C-Methyl-D-erythritol 2,4-cyclodiphosphate + 2 Reduced ferredoxin <=> 1-Hydroxy-2-methyl-2-butenyl 4-diphosphate + H2O + 2 Oxidized ferredoxin (R08689, EC 1.17.7.1). Catalysed by (E)-4-hydroxy-3-methylbut-2-enyl-diphosphate synthase: ispG (NN484_25165). Alternatively: 1-Hydroxy-2-methyl-2-butenyl 4-diphosphate + H2O + Oxidized flavodoxin <=> 2-C-Methyl-D-erythritol 2,4-cyclodiphosphate + Reduced flavodoxin (R10859, EC 1.17.7.3). Catalysed by (E)-4-hydroxy-3-methylbut-2-enyl-diphosphate synthase: ispG.
7. 1-Hydroxy-2-methyl-2-butenyl 4-diphosphate <=> Isopentenyl diphosphate. 1-Hydroxy-2-methyl-2-butenyl 4-diphosphate + 2 Reduced ferredoxin + 2 H+ <=> Isopentenyl diphosphate + 2 Oxidized ferredoxin + H2O (R05884, EC 1.17.7.4). Catalysed by 4-hydroxy-3-methylbut-2-en-1-yl diphosphate reductase: ispH (NN484_12165).
8. Isopentenyl diphosphate <=> Dimethylallyl diphosphate. Reaction R01123.

## Siroheme biosynthesis, glutamyl-tRNA => siroheme (module M00846, partly present)
1. L-Glutamyl-tRNA(Glu) <=> (S)-4-Amino-5-oxopentanoate. Reaction R04109 (hemA), as in step 2 of module M00121.
2. (S)-4-Amino-5-oxopentanoate <=> 5-Aminolevulinate. Reaction R02272 (hemL), as in step 3 of module M00121.
3. 5-Aminolevulinate <=> Porphobilinogen. Reaction R00036 (hemB), as in step 4 of module M00121.
4. Porphobilinogen <=> Hydroxymethylbilane. Reaction R00084 (hemC), as in step 5 of module M00121.
5. Hydroxymethylbilane <=> Uroporphyrinogen III. Reaction R03165.
6. Uroporphyrinogen III <=> Precorrin 2. 2 S-Adenosyl-L-methionine + Uroporphyrinogen III <=> 2 S-Adenosyl-L-homocysteine + Precorrin 2 (R03194, EC 2.1.1.107). Catalysed by uroporphyrin-III C-methyltransferase / precorrin-2 dehydrogenase / sirohydrochlorin ferrochelatase: cysG (NN484_20835); uroporphyrin-III C-methyltransferase: cobA (NN484_10695).
7. Precorrin 2 <=> Sirohydrochlorin. Precorrin 2 + NAD+ <=> Sirohydrochlorin + NADH + H+ (R03947, EC 1.3.1.76). Catalysed by uroporphyrin-III C-methyltransferase / precorrin-2 dehydrogenase / sirohydrochlorin ferrochelatase: cysG.
8. Sirohydrochlorin <=> Siroheme. Siroheme + 2 H+ <=> Fe2+ + Sirohydrochlorin (R02864, EC 4.99.1.4). Catalysed by uroporphyrin-III C-methyltransferase / precorrin-2 dehydrogenase / sirohydrochlorin ferrochelatase: cysG.

## Glyoxylate cycle (module M00012, partly present)
1. Acetyl-CoA + Oxaloacetate <=> Citrate. Citrate + CoA <=> Acetyl-CoA + H2O + Oxaloacetate (R00351, EC 2.3.3.1, 2.3.3.5). Catalysed by citrate synthase: gltA (NN484_18755); 2-methylcitrate synthase: prpC (NN484_10620).
2. Citrate <=> cis-Aconitate. Citrate <=> cis-Aconitate + H2O (R01325, EC 4.2.1.3). Catalysed by aconitate hydratase 2 / 2-methylisocitrate dehydratase: acnB (NN484_23620); aconitate hydratase A / 2-methylisocitrate dehydratase: acnA (NN484_18415).
3. cis-Aconitate <=> Isocitrate. Isocitrate <=> cis-Aconitate + H2O (R01900, EC 4.2.1.3). Catalysed by aconitate hydratase 2 / 2-methylisocitrate dehydratase: acnB; aconitate hydratase A / 2-methylisocitrate dehydratase: acnA.
4. Isocitrate <=> Glyoxylate. Isocitrate <=> Succinate + Glyoxylate (R00479, EC 4.1.3.1). Catalysed by isocitrate/methylisocitrate lyase: aceA (NN484_20725).
5. Acetyl-CoA + Glyoxylate <=> (S)-Malate. (S)-Malate + CoA <=> Acetyl-CoA + H2O + Glyoxylate (R00472, EC 2.3.3.9). Catalysed by malate synthase: NN484_04240.
6. (S)-Malate <=> Oxaloacetate. Reaction R00342.

## Trehalose biosynthesis, D-glucose-1P => trehalose (module M00565, partly present)
1. D-Glucose 1-phosphate <=> ADP-glucose. Reaction R00948.
2. ADP-glucose <=> Amylose. ADP-glucose + Amylose <=> ADP + Amylose (R02421, EC 2.4.1.21). Catalysed by starch synthase: glgA (NN484_25355).
3. Amylose <=> Starch (R02110, EC 2.4.1.18). Catalysed by 1,4-alpha-glucan branching enzyme: glgB (NN484_26795).
4. Starch <=> Maltodextrin. Starch + n H2O <=> (n+1) Maltodextrin (R11261, EC 3.2.1.68). Catalysed by isoamylase: glgX (NN484_25330).
5. Maltodextrin <=> 1-alpha-D-[(1->4)-alpha-D-Glucosyl](n-1)-alpha-D-glucopyranoside. Reaction R01824.
6. 1-alpha-D-[(1->4)-alpha-D-Glucosyl](n-1)-alpha-D-glucopyranoside <=> alpha,alpha-Trehalose. 1-alpha-D-[(1->4)-alpha-D-Glucosyl](n-1)-alpha-D-glucopyranoside + H2O <=> alpha,alpha-Trehalose + Maltodextrin (R11256, EC 3.2.1.141). Catalysed by maltooligosyltrehalose trehalohydrolase: treZ (NN484_25350).

## C10-C20 isoprenoid biosynthesis, bacteria (module M00364, partly present)
1. Dimethylallyl diphosphate + Isopentenyl diphosphate <=> Geranyl diphosphate. Dimethylallyl diphosphate + Isopentenyl diphosphate <=> Diphosphate + Geranyl diphosphate (R01658, EC 2.5.1.1). Catalysed by geranylgeranyl diphosphate synthase, type II: ispA (NN484_13010).
2. Geranyl diphosphate + Isopentenyl diphosphate <=> trans,trans-Farnesyl diphosphate. Geranyl diphosphate + Isopentenyl diphosphate <=> Diphosphate + trans,trans-Farnesyl diphosphate (R02003, EC 2.5.1.10). Catalysed by geranylgeranyl diphosphate synthase, type II: ispA.
3. trans,trans-Farnesyl diphosphate + Isopentenyl diphosphate <=> Geranylgeranyl diphosphate. trans,trans-Farnesyl diphosphate + Isopentenyl diphosphate <=> Diphosphate + Geranylgeranyl diphosphate (R02061, EC 2.5.1.29). Catalysed by geranylgeranyl diphosphate synthase, type II: ispA.

## Threonine biosynthesis, aspartate => homoserine => threonine (module M00018, partly present)
1. L-Aspartate <=> 4-Phospho-L-aspartate. Reaction R00480.
2. 4-Phospho-L-aspartate <=> L-Aspartate 4-semialdehyde. L-Aspartate 4-semialdehyde + Orthophosphate + NADP+ <=> 4-Phospho-L-aspartate + NADPH + H+ (R02291, EC 1.2.1.11). Catalysed by aspartate-semialdehyde dehydrogenase: asd (NN484_17800).
3. L-Aspartate 4-semialdehyde <=> L-Homoserine. Reaction R01773 or R01775.
4. L-Homoserine <=> O-Phospho-L-homoserine. ATP + L-Homoserine <=> ADP + O-Phospho-L-homoserine (R01771, EC 2.7.1.39). Catalysed by phosphoserine / homoserine phosphotransferase: thrH (NN484_10585).
5. O-Phospho-L-homoserine <=> L-Threonine. O-Phospho-L-homoserine + H2O <=> L-Threonine + Orthophosphate (R01466, EC 4.2.3.1). Catalysed by threonine synthase: thrC (NN484_01730).

## Ornithine-ammonia cycle (module M00978, partly present)
1. Ammonia <=> L-Glutamine. Reaction R00253.
2. L-Glutamine <=> Carbamoyl phosphate. 2 ATP + L-Glutamine + HCO3- + H2O <=> 2 ADP + Orthophosphate + L-Glutamate + Carbamoyl phosphate (R00575, EC 6.3.5.5). Catalysed by carbamoyl-phosphate synthase large subunit: carB (NN484_00415); carbamoyl-phosphate synthase small subunit: carA (NN484_00410).
3. Carbamoyl phosphate <=> L-Citrulline. Carbamoyl phosphate + L-Ornithine <=> Orthophosphate + L-Citrulline (R01398, EC 2.1.3.3). Catalysed by ornithine carbamoyltransferase: NN484_14935.
4. L-Citrulline <=> N-(L-Arginino)succinate. Reaction R01954.
5. N-(L-Arginino)succinate <=> L-Arginine. N-(L-Arginino)succinate <=> Fumarate + L-Arginine (R01086, EC 4.3.2.1). Catalysed by argininosuccinate lyase: argH (NN484_05705), argH (NN484_22000).
6. L-Arginine <=> CO2 + Ammonia. Reaction R13308.

## Further reactions
Acetyl-CoA <=> Acetoacetyl-CoA. 2 Acetyl-CoA <=> CoA + Acetoacetyl-CoA (R00238, EC 2.3.1.9). Catalysed by acetyl-CoA C-acetyltransferase: NN484_07630, NN484_10475.
trans-Anhydromevalonate 5-phosphate <=> Isopentenyl phosphate. trans-Anhydromevalonate 5-phosphate <=> Isopentenyl phosphate + CO2 (R12895, EC 4.1.1.126). Catalysed by flavin prenyltransferase: ubiX.
1,4-Dihydroxy-2-naphthoyl-CoA <=> 1,4-Dihydroxy-2-naphthoate. 1,4-Dihydroxy-2-naphthoyl-CoA + H2O <=> 1,4-Dihydroxy-2-naphthoate + CoA (R07262, EC 3.1.2.28). Catalysed by 1,4-dihydroxy-2-naphthoyl-CoA hydrolase: NN484_22165.
Glycolate + Oxygen <=> Glyoxylate + Hydrogen peroxide (R00475, EC 1.1.3.15). Catalysed by glycolate dehydrogenase FAD-linked subunit: glcD (NN484_07510); glycolate dehydrogenase FAD-binding subunit: glcE (NN484_07505); glycolate dehydrogenase iron-sulfur subunit: glcF (NN484_07500).
Hydrogen peroxide <=> Oxygen. 2 Hydrogen peroxide <=> Oxygen + 2 H2O (R00009, EC 1.11.1.6). Catalysed by catalase: NN484_11725, NN484_13245.
Hydroxypyruvate <=> D-Glycerate. D-Glycerate + NAD+ <=> Hydroxypyruvate + NADH + H+ (R01388, EC 1.1.1.81). Catalysed by glyoxylate/hydroxypyruvate/2-ketogluconate reductase: NN484_01275.
Hydroxypyruvate <=> D-Glycerate. D-Glycerate + NADP+ <=> Hydroxypyruvate + NADPH + H+ (R01392, EC 1.1.1.79, 1.1.1.81). Catalysed by glyoxylate/hydroxypyruvate/2-ketogluconate reductase: NN484_01275.
Glycine <=> Ammonia. Glycine + Tetrahydrofolate + NAD+ <=> 5,10-Methylenetetrahydrofolate + Ammonia + CO2 + NADH + H+ (R01221, EC 1.4.1.27). Catalysed by glycine cleavage system P protein (glycine dehydrogenase): gcvP (NN484_05405), gcvP (NN484_14960); dihydrolipoyl dehydrogenase: lpdA (NN484_06665), lpdA (NN484_18720), lpdA (NN484_21255); glycine cleavage system T protein (aminomethyltransferase): gcvT (NN484_05420), gcvT (NN484_14970); glycine cleavage system H protein: gcvH (NN484_05415), gcvH (NN484_14955).
GTP <=> 2,5-Diamino-6-(5-phospho-D-ribosylamino)pyrimidin-4(3H)-one. GTP + 4 H2O <=> Formate + 2,5-Diamino-6-(5-phospho-D-ribosylamino)pyrimidin-4(3H)-one + 2 Orthophosphate (R00425, EC 3.5.4.25). Catalysed by GTP cyclohydrolase II: ribA (NN484_13035); 3,4-dihydroxy 2-butanone 4-phosphate synthase / GTP cyclohydrolase II: ribBA (NN484_09035), ribBA (NN484_13065).
2,5-Diamino-6-(5-phospho-D-ribosylamino)pyrimidin-4(3H)-one <=> 5-Amino-6-(5'-phosphoribosylamino)uracil. 2,5-Diamino-6-(5-phospho-D-ribosylamino)pyrimidin-4(3H)-one + H2O <=> 5-Amino-6-(5'-phosphoribosylamino)uracil + Ammonia (R03459, EC 3.5.4.26). Catalysed by diaminohydroxyphosphoribosylaminopyrimidine deaminase / 5-amino-6-(5-phosphoribosylamino)uracil reductase: ribD (NN484_13075).
5-Amino-6-(5'-phosphoribosylamino)uracil <=> 5-Amino-6-(5'-phospho-D-ribitylamino)uracil. 5-Amino-6-(5'-phospho-D-ribitylamino)uracil + NADP+ <=> 5-Amino-6-(5'-phosphoribosylamino)uracil + NADPH + H+ (R03458, EC 1.1.1.193). Catalysed by diaminohydroxyphosphoribosylaminopyrimidine deaminase / 5-amino-6-(5-phosphoribosylamino)uracil reductase: ribD.
D-Ribulose 5-phosphate <=> L-3,4-Dihydroxybutan-2-one 4-phosphate. D-Ribulose 5-phosphate <=> L-3,4-Dihydroxybutan-2-one 4-phosphate + Formate (R07281, EC 4.1.99.12). Catalysed by 3,4-dihydroxy 2-butanone 4-phosphate synthase / GTP cyclohydrolase II: ribBA.
Demethylmenaquinol <=> Menaquinol. Demethylmenaquinol + S-Adenosyl-L-methionine <=> Menaquinol + S-Adenosyl-L-homocysteine (R09736, EC 2.1.1.163). Catalysed by demethylmenaquinone methyltransferase / 2-methoxy-6-polyprenyl-1,4-benzoquinol methylase: ubiE.
D-Fructose 6-phosphate <=> D-Mannose 6-phosphate. D-Mannose 6-phosphate <=> D-Fructose 6-phosphate (R00772, EC 5.3.1.8). Catalysed by mannose-1-phosphate guanylyltransferase / mannose-6-phosphate isomerase: NN484_01335.
D-Mannose 1-phosphate <=> GDP-mannose. GTP + D-Mannose 1-phosphate <=> Diphosphate + GDP-mannose (R00885, EC 2.7.7.13). Catalysed by mannose-1-phosphate guanylyltransferase / mannose-6-phosphate isomerase: NN484_01335.
Anthraniloyl-CoA <=> 2-Methylquinolin-4-ol. Anthraniloyl-CoA + 2 Malonyl-CoA <=> 2-Methylquinolin-4-ol + 3 CO2 + 3 CoA (R12049, EC 2.3.1.-). Catalysed by acyl carrier protein: NN484_14465.
Indoleglycerol phosphate <=> Indole. Indoleglycerol phosphate <=> Indole + D-Glyceraldehyde 3-phosphate (R02340, EC 4.2.1.20). Catalysed by tryptophan synthase alpha chain: trpA.
L-Methionine <=> S-Adenosyl-L-methionine. Orthophosphate + Diphosphate + S-Adenosyl-L-methionine <=> ATP + L-Methionine + H2O (R00177, EC 2.5.1.6). Catalysed by S-adenosylmethionine synthetase: metK (NN484_04625).
L-Aspartate 4-semialdehyde <=> (2S,4S)-4-Hydroxy-2,3,4,5-tetrahydrodipicolinate. L-Aspartate 4-semialdehyde + Pyruvate <=> (2S,4S)-4-Hydroxy-2,3,4,5-tetrahydrodipicolinate + H2O (R10147, EC 4.3.3.7). Catalysed by 4-hydroxy-tetrahydrodipicolinate synthase: dapA (NN484_03350).
(2S,4S)-4-Hydroxy-2,3,4,5-tetrahydrodipicolinate <=> 2,3,4,5-Tetrahydrodipicolinate. 2,3,4,5-Tetrahydrodipicolinate + NAD+ + H2O <=> (2S,4S)-4-Hydroxy-2,3,4,5-tetrahydrodipicolinate + NADH + H+ (R04198, EC 1.17.1.8). Catalysed by 4-hydroxy-tetrahydrodipicolinate reductase: dapB (NN484_00405).
(2S,4S)-4-Hydroxy-2,3,4,5-tetrahydrodipicolinate <=> 2,3,4,5-Tetrahydrodipicolinate. 2,3,4,5-Tetrahydrodipicolinate + NADP+ + H2O <=> (2S,4S)-4-Hydroxy-2,3,4,5-tetrahydrodipicolinate + NADPH + H+ (R04199, EC 1.17.1.8). Catalysed by 4-hydroxy-tetrahydrodipicolinate reductase: dapB.
3-Methyl-2-oxobutanoic acid <=> 2-Dehydropantoate. 5,10-Methylenetetrahydrofolate + 3-Methyl-2-oxobutanoic acid + H2O <=> Tetrahydrofolate + 2-Dehydropantoate (R01226, EC 2.1.2.11). Catalysed by 3-methyl-2-oxobutanoate hydroxymethyltransferase: panB (NN484_11950).
